Fructose and mannose metabolism in Saccharomyces cerevisiae S288C
Subsystem of Model Exported from COBRA Toolbox (hongzhonglu/yeast_GEM_multi_omics_analysis), a genome-scale metabolic model of Saccharomyces cerevisiae S288C. It holds 10 reactions and 10 genes.

1. mannose-1-phosphate guanylyltransferase
   D-mannose 1-phosphate + GTP + H+ => diphosphate + GDP-alpha-D-mannose  (cytoplasm)
   Genes: PSA1 [YDL055C]

2. phosphomannomutase
   D-mannose 1-phosphate <=> D-mannose 6-phosphate  (cytoplasm)
   Genes: SEC53 [YFL045C]

3. mannose-6-phosphate isomerase
   D-mannose 6-phosphate <=> D-fructose 6-phosphate  (cytoplasm)
   Genes: PMI40 [YER003C]
   Note: alternative MetaNetX ID MNXR124423 (PR #220)

4. 6-phosphofructo-2-kinase
   ATP + D-fructose 6-phosphate => ADP + beta-D-fructose 2,6-bisphosphate + H+  (cytoplasm)
   Genes: PFK26 [YIL107C] or PFK27 [YOL136C]

5. fructose-2,6-bisphosphate 2-phosphatase
   beta-D-fructose 2,6-bisphosphate + H2O => D-fructose 6-phosphate + phosphate  (cytoplasm)
   Genes: YLR345W or FBP26 [YJL155C]

6. fructose-1-phosphate kinase
   ATP + D-fructose 1-phosphate => ADP + D-fructose 1,6-bisphosphate + H+  (cytoplasm)

7. 2-O-(6-phospho-alpha-D-mannosyl)-D-glycerate 6-phosphomannohydrolase
   H2O + 2-O-(6-phospho-alpha-D-mannosyl)-D-glycerate => D-mannose 6-phosphate + D-Glycerate  (cytoplasm)
   Genes: AMS1 [YGL156W]
   Note: added after new annotation (PR #142) | KEGG ID curated (PR #220)

8. Alpha-mannosidase (EC 3.2.1.24) (Alpha-D-mannoside mannohydrolase)
   H2O + alpha-D-mannoside => alpha-D-mannopyranose + non glycosylated sugar acceptor  (cytoplasm)
   Genes: AMS1 [YGL156W]
   Note: added after new annotation (PR #142)

9. ATP:D-fructose-6-phosphate 2-phosphotransferase
   ATP + beta-D-Fructose 6-phosphate => ADP + beta-D-fructose 2,6-bisphosphate + H+  (cytoplasm)
   Genes: YLR345W
   Note: added after new annotation (PR #142)

10. D-glyceraldehyde kinase
   ATP + D-glyceraldehyde => ADP + glyceraldehyde 3-phosphate + H+  (cytoplasm)
   Genes: DAK1 [YML070W] or DAK2 [YFL053W]
   Note: New rxns from databases curation (PR #304)

Genes: PFK26, PFK27, YLR345W, FBP26, PSA1, PMI40, SEC53, AMS1, DAK1, DAK2